vitamin E biosynthesis (tocopherols) in an organism or community that the file does not name
Subsystem of metaCycRxns (SysBioChalmers/RAVEN), a genome-scale metabolic model of an organism or community that the file does not name. It holds 7 reactions.

- O2 + p-hydroxyphenylpyruvate => CO2 + Homogentisate. 4-Hydroxyphenylpyruvate:oxygen oxidoreductase (EC 1.13.11.27), no gene assigned.
- Homogentisate + Phytyl diphosphate + H+ => CO2 + 2-Methyl-6-phytylquinol + PPi. rxn07331 (EC 2.5.1.115), no gene assigned.
- 2-Methyl-6-phytylquinol => delta-Tocopherol. rxn07334 (EC 5.5.1.24), no gene assigned.
- delta-Tocopherol + S-Adenosyl-L-methionine => S-Adenosyl-homocysteine + beta-Tocopherol + H+. rxn07335 (EC 2.1.1.95), no gene assigned.
- 2-Methyl-6-phytylquinol + S-Adenosyl-L-methionine => S-Adenosyl-homocysteine + 2,3-Dimethyl-5-phytylquinol + H+. rxn07332 (EC 2.1.1.295), no gene assigned.
- 2,3-Dimethyl-5-phytylquinol => gamma-Tocopherol. rxn07333 (EC 5.5.1.24), no gene assigned.
- gamma-Tocopherol + S-Adenosyl-L-methionine => S-Adenosyl-homocysteine + Vitamin E + H+. S-adenosyl-L-methionine:gamma-tocopherol 5-O-methyltransferase (EC 2.1.1.95), no gene assigned.